One subsystem of Model Exported from COBRA Toolbox (hongzhonglu/yeast_GEM_multi_omics_analysis), a genome-scale metabolic model of Saccharomyces cerevisiae S288C: 7 reactions and 3 genes.

- 2 hydrogen peroxide => 2 H2O + oxygen in the cytoplasm. catalase, encoded by CTT1 [YGR088W]. KEGG ID curated (PR #220)
- formate + NAD => CO2 + NADH in the cytoplasm. formate dehydrogenase, encoded by FDH1 [YOR388C].
- ATP + CoA + Oxalate <=> AMP + diphosphate + Oxalyl-CoA in the cytoplasm. oxalate:CoA ligase (AMP-forming), encoded by PCS60 [YBR222C]. added after new annotation (PR #142)
- H2O + 2-phosphoglycolate => phosphate + glycolate in the cytoplasm. 2-phosphoglycolate phosphohydrolase, no gene assigned.
- 3-oxalomalate(3-) <=> glyoxylate + oxaloacetate in the cytoplasm. 3-oxalomalate glyoxylate-lyase (oxaloacetate-forming), no gene assigned.
- CoA + H+ + 2-hydroxyglutarate <=> glyoxylate + H2O + propionyl-CoA in the cytoplasm. seed:rxn00681, no gene assigned. metabolites observed in metabolomics data (PR #156) | model.S(400,3932) curated (PR #222) | model.S(601,3932) curated (PR #222) | model.S(610,3932) curated (PR #222)
- glyoxylate + H2O + propionyl-CoA => CoA + H+ + (2R,3S)-3-methylmalate in the cytoplasm. malate/beta-methylmalate synthase, no gene assigned. metabolites observed in metabolomics data (PR #156)

Subsystem: Glyoxylate and dicarboxylate metabolism